Reactions with no subsystem in Cutibacterium acnes HL027PA1
Subsystem of AGORA2 Cutibacterium acnes HL027PA1, a genome-scale metabolic model of Cutibacterium acnes HL027PA1, version 2.01. It holds 23 reactions and 54 genes.

1. ATP synthase (four protons for one ATP), EC 3.6.3.14
   ADP [cytosol] + 4 proton [extracellular space] + hydrogenphosphate [cytosol] -> ATP [cytosol] + Water [cytosol] + 3 proton [cytosol]
   Genes: HMPREF9609_RS05145 and HMPREF9609_RS05150 and unknown genes and HMPREF9609_RS05125 and unknown gene and HMPREF9609_RS05160 and (HMPREF9609_RS05165 or WP_002516827.1) and HMPREF9609_RS05155

2. cytochrome-c oxidase (2 protons), EC 1.9.3.1
   2 Ferrocytochrome C + 2 proton + 0.5 O2 -> 2 Ferricytochrome c + Water  (cytosol)
   Genes: HMPREF9609_RS01795 or HMPREF9609_RS01800 or HMPREF9609_RS01855

3. cytochrome-c oxidase (H+/e- = 2), EC 1.9.3.1
   2 Ferrocytochrome C [cytosol] + 6 proton [cytosol] + 0.5 O2 [cytosol] -> 2 Ferricytochrome c [cytosol] + Water [cytosol] + 4 proton [extracellular space]
   Genes: HMPREF9609_RS01795 and HMPREF9609_RS01855 and unknown gene and HMPREF9609_RS01800

4. cytochrome oxidase bd (ubiquinol-8: 2 protons), EC 1.10.3.14
   2 proton [cytosol] + 0.5 O2 [cytosol] + Ubiquinol-8 [cytosol] -> Water [cytosol] + 2 proton [extracellular space] + Ubiquinone-8 [cytosol]
   Genes: 765111.3.1666.peg or 765111.3.1667_17.peg

5. Fe2 NAD oxidoreductase
   2 Fe2+ + proton + Nicotinamide adenine dinucleotide <-> 2 Fe3+ + Nicotinamide adenine dinucleotide - reduced  (cytosol)
   Genes: HMPREF9609_RS09290

6. bio1
   0.0079397 10-Formyltetrahydrofolate + 0.0079397 2-Demethylmenaquinone 8 + 0.0079397 5-Methyltetrahydrofolate + 0.0079397 acyl carrier protein + 0.0018061 Peptidoglycan polymer (n subunits) + 0.0079397 Adenosylcobalamin + 0.0018061 Anteisoheptadecanoyllipoteichoic acid (n=24), linked, unsubstituted + 0.0018061 Anteisoheptadecanoyllipoteichoic acid (n=24), linked, N-acetyl-D-glucosamine + 0.0018061 Anteisoheptadecanoyllipoteichoic acid (n=24), linked, D-alanine substituted + 0.0018061 Anteisoheptadecanoyllipoteichoic acid (n=24), linked, glucose substituted + 0.26756 L-alanine + 0.0079397 S-Adenosyl-L-methionine + 0.1934 L-arginine + 0.14833 L-asparagine + 0.14833 L-aspartate + 41.2914 ATP + 0.0079397 calcium(2+) + 0.0079397 Chloride + 0.0085871 cardiolipin (tetraoctadecanoyl, n-C18:0) + 0.0085871 cardiolipin (14-methyl-hexadecanoyl, anteiso-C17) + 0.0085871 cardiolipin (15-methyl-hexadecanoyl, iso-C17) + 0.0079397 Coenzyme A + 0.0079397 Co2+ + 0.026124 CTP + 0.0079397 Cu2+ + 0.056954 L-cysteine + 0.010721 dATP + 0.016149 dCTP + 0.016149 dGTP + DNA replication + 0.010721 dTTP + 0.0079397 Flavin adenine dinucleotide oxidized + 0.0079397 Fe2+ + 0.0079397 Fe3+ + 0.261 L-glutamine + 0.261 L-glutamate + 0.40933 Glycine + 0.0018061 glycerol teichoic acid (n=45), linked, unsubstituted + 0.0018061 glycerol teichoic acid (n=45), linked, D-ala substituted + 0.0018061 glycerol teichoic acid (n=45), linked, glucose substituted + 0.0079397 Reduced glutathione + 0.042403 GTP + 41.257 proton + 0.081948 L-histidine + 0.0018061 Isoheptadecanoyllipoteichoic acid (n=24), linked, unsubstituted + 0.0018061 Isoheptadecanoyllipoteichoic acid (n=24), linked, N-acetyl-D-glucosamine + 0.0018061 Isoheptadecanoyllipoteichoic acid (n=24), linked, D-alanine substituted + 0.0018061 Isoheptadecanoyllipoteichoic acid (n=24), linked, glucose substituted + 0.27043 L-isoleucine + 0.0079397 potassium + 0.34746 L-leucine + 0.3237 L-lysine + 0.1135 L-methionine + 0.0079397 magnesium + 0.0079397 Mn2+ + 0.0079397 Menaquinone 8 + 0.0079397 Nicotinamide adenine dinucleotide + 0.0079397 Nicotinamide adenine dinucleotide phosphate + 0.0085871 phosphatidylethanolamine (dioctadecanoyl, n-C18:0) + 0.0085871 Phosphatidylethanolamine (14-methyl-hexadecanoyl, anteiso-C17) + 0.0085871 Phosphatidylethanolamine (15-methyl-hexadecanoyl, iso-C17) + 0.0085871 Phosphatidylglycerol (dioctadecanoyl, n-C18:0) + 0.0085871 Phosphatidylglycerol (14-methyl-hexadecanoyl, anteiso-C17) + 0.0085871 Phosphatidylglycerol (15-methyl-hexadecanoyl, iso-C17) + 0.17619 L-phenylalanine + 0.0079397 Protoheme + 0.16103 L-proline + Protein biosynthesis + 0.0079397 Putrescine + 0.0079397 Pyridoxal 5-phosphate + 0.0079397 Ubiquinone-8 + 0.0079397 Riboflavin + RNA transcription + 0.21675 L-serine + 0.0079397 Siroheme + 0.0079397 sulfate + 0.0079397 Spermidine + 0.0018061 Stearoyllipoteichoic acid (n=24), linked, unsubstituted + 0.0018061 Stearoyllipoteichoic acid (n=24), linked, N-acetyl-D-glucosamine + 0.0018061 Stearoyllipoteichoic acid (n=24), linked, D-alanine substituted + 0.0018061 Stearoyllipoteichoic acid (n=24), linked, glucose substituted + 0.0018061 minor teichoic acid (acetylgalactosamine glucose phosphate, n=30) + 0.0079397 5,6,7,8-Tetrahydrofolate + 0.0079397 Thiamine diphosphate + 0.18684 L-threonine + 0.054496 L-tryptophan + 0.11104 L-tyrosine + 0.0018061 Undecaprenyl diphosphate + 0.001806 UDP-D-glucuronate + 0.028225 UTP + 0.30772 L-valine + 0.0079397 Zinc -> 0.0072242 Peptidoglycan polymer (n-1 subunits) + 41.257 ADP + 0.0079397 apoprotein + Produced biomass + 0.0079397 Cobinamide + 0.0079397 5,6-Dimethylbenzimidazole + 45.354 Water + 41.2491 hydrogenphosphate + 0.18489 Diphosphate  (cytosol)

7. flavin reductase (NAD), EC 1.5.1.36, 1.5.1.41
   proton + Nicotinamide adenine dinucleotide - reduced + Riboflavin -> Nicotinamide adenine dinucleotide + Reduced riboflavin  (cytosol)
   Genes: HMPREF9609_RS10695

8. hydrogenase (ubiquinone-8: 2 protons), EC 1.12.99.6
   Hydrogen [cytosol] + 2 proton [cytosol] + Ubiquinone-8 [cytosol] -> 2 proton [extracellular space] + Ubiquinol-8 [cytosol]
   Genes: unknown genes and HMPREF9609_RS03615 and unknown genes

9. NADH dehydrogenase (ubiquinone-8 ), EC 1.6.5.3
   proton + Nicotinamide adenine dinucleotide - reduced + Ubiquinone-8 -> Nicotinamide adenine dinucleotide + Ubiquinol-8  (cytosol)
   Genes: WP_002522907.1 or HMPREF9609_RS03730 or WP_002516075.1 or WP_002524672.1 or WP_002516088.1 or WP_002516021.1

10. NADH dehydrogenase (ubiquinone-8 & 3.5 protons), EC 1.6.5.3
   4.5 proton [cytosol] + Nicotinamide adenine dinucleotide - reduced [cytosol] + Ubiquinone-8 [cytosol] -> 3.5 proton [extracellular space] + Nicotinamide adenine dinucleotide [cytosol] + Ubiquinol-8 [cytosol]
   Genes: (HMPREF9609_RS07840 or HMPREF9609_RS03175) and (HMPREF9609_RS10530 or HMPREF9609_RS07815) and HMPREF9609_RS07825 and HMPREF9609_RS07830 and (HMPREF9609_RS10540 or HMPREF9609_RS07850) and HMPREF9609_RS07810 and (HMPREF9609_RS07845 or HMPREF9609_RS10535) and HMPREF9609_RS07835 and HMPREF9609_RS07795 and HMPREF9609_RS07820 and HMPREF9609_RS07800 and HMPREF9609_RS07790 and HMPREF9609_RS07855 and HMPREF9609_RS07805

11. Nitrate reductase (Ubiquinol-8), EC 1.7.99.4
   2 proton [cytosol] + Nitrate [cytosol] + Ubiquinol-8 [cytosol] -> Water [cytosol] + 2 proton [extracellular space] + Nitrite [cytosol] + Ubiquinone-8 [cytosol]
   Genes: 765111.3.1996_3.peg or 765111.3.1997_4.peg or 765111.3.1998_2.peg or 765111.3.1999_1.peg

12. sn-glycerol 3-phosphate:quinone oxidoreductase
   Glycerol 3-phosphate + Chinone <-> Dihydroxyacetone phosphate + Hydroquinone  (cytosol)
   Genes: WP_002516474.1

13. Cytochrome oxidase, proton pump (Menaquinol), EC 1.10.3.12
   4 proton [cytosol] + Menaquinol 8 [cytosol] + 0.5 O2 [cytosol] -> Water [cytosol] + 4 proton [extracellular space] + Menaquinone 8 [cytosol]
   Genes: 765111.3.2047_7.peg or 765111.3.2059_8.peg or 765111.3.2060_6.peg or 765111.3.2061_5.peg

14. NADH dehydrogenase (menaquinone-8 & 0 protons), EC 1.6.5.3
   proton + Menaquinone 8 + Nicotinamide adenine dinucleotide - reduced -> Menaquinol 8 + Nicotinamide adenine dinucleotide  (cytosol)
   Genes: WP_002516021.1 or HMPREF9609_RS03730 or WP_002522907.1 or WP_002516075.1 or WP_002524672.1 or WP_002516088.1

15. cytochrome oxidase bd (menaquinol-8: 2 protons), EC 1.10.3.12
   2 proton [cytosol] + Menaquinol 8 [cytosol] + 0.5 O2 [cytosol] -> Water [cytosol] + 2 proton [extracellular space] + Menaquinone 8 [cytosol]
   Genes: 765111.3.1666.peg or 765111.3.1667_17.peg

16. Dimethyl sulfoxide reductase (Menaquinol 8), EC 1.8.5.3
   Dimethyl sulfoxide + Menaquinol 8 -> Dimethyl sulfide + Water + Menaquinone 8  (cytosol)
   Genes: unknown gene and HMPREF9609_RS02065 and HMPREF9609_RS02070

17. Dimethyl sulfoxide reductase (Menaquinol)
   Dimethyl sulfoxide [extracellular space] + Menaquinol 8 [cytosol] -> Dimethyl sulfide [extracellular space] + Water [extracellular space] + Menaquinone 8 [cytosol]
   Genes: 765111.3.2004_18.peg or 765111.3.2005_16.peg or 765111.3.2006_13.peg or 765111.3.2007_13.peg

18. Nitrate reductase (Menaquinol-8), EC 1.7.99.4
   2 proton [cytosol] + Menaquinol 8 [cytosol] + Nitrate [cytosol] -> Water [cytosol] + 2 proton [extracellular space] + Menaquinone 8 [cytosol] + Nitrite [cytosol]
   Genes: 765111.3.1996_3.peg or 765111.3.1997_4.peg or 765111.3.1998_2.peg or 765111.3.1999_1.peg

19. Trimethylamine N-oxide reductase (menaquinol 8), EC 1.6.6.9
   proton + Menaquinol 8 + Trimethylamine N-oxide -> Water + Menaquinone 8 + trimethylamine  (cytosol)
   Genes: unknown gene and HMPREF9609_RS02065 and HMPREF9609_RS02070

20. Dimethyl sulfoxide reductase (Demethylmenaquinol 8), EC 1.8.5.3
   2-Demethylmenaquinol 8 + Dimethyl sulfoxide -> 2-Demethylmenaquinone 8 + Dimethyl sulfide + Water  (cytosol)
   Genes: HMPREF9609_RS02065 and unknown gene and HMPREF9609_RS02070

21. NADH dehydrogenase (demethylmenaquinone-8 & 0 protons), EC 1.6.5.3
   2-Demethylmenaquinone 8 + proton + Nicotinamide adenine dinucleotide - reduced -> 2-Demethylmenaquinol 8 + Nicotinamide adenine dinucleotide  (cytosol)
   Genes: WP_002516075.1 or WP_002522907.1 or HMPREF9609_RS03730 or WP_002516088.1 or WP_002524672.1 or WP_002516021.1

22. Dimethyl sulfoxide reductase (2-demethylmenaquinone)
   2-Demethylmenaquinol 8 [cytosol] + Dimethyl sulfoxide [extracellular space] -> 2-Demethylmenaquinone 8 [cytosol] + Dimethyl sulfide [extracellular space] + Water [extracellular space]
   Genes: 765111.3.2004_18.peg or 765111.3.2005_16.peg or 765111.3.2006_13.peg or 765111.3.2007_13.peg

23. Trimethylamine N-oxide reductase (demethylmenaquinol 8), EC 1.6.6.9
   2-Demethylmenaquinol 8 + proton + Trimethylamine N-oxide -> 2-Demethylmenaquinone 8 + Water + trimethylamine  (cytosol)
   Genes: HMPREF9609_RS02070 and unknown gene and HMPREF9609_RS02065